Pentose and glucuronate interconversions in Streptococcus pneumoniae GA18068
Subsystem of AGORA2 Streptococcus pneumoniae GA18068, a genome-scale metabolic model of Streptococcus pneumoniae GA18068, version 2.01. It holds 6 reactions and 4 genes.

1. L-arabinitol:NADP oxidoreductase (ABTOXy), EC 1.1.1.21
   L-arabinitol + NADP+ <-> L-arabinose + H+ + NADPH  (cytosol)
   Genes: CN40_RS10165
   MetaNetX MNXR757

2. L-arabinose isomerase (ARAI), EC 5.3.1.4
   L-arabinose <-> L-Ribulose  (cytosol)
   MetaNetX MNXR5440

3. 2-dehydro-3-deoxygluconokinase (DDGLK), EC 2.7.1.178, 2.7.1.45
   2-Dehydro-3-deoxy-D-gluconate + ATP -> 2-Dehydro-3-deoxy-D-gluconate 6-phosphate + ADP + H+  (cytosol)
   Genes: CN40_RS04715

4. L-ribulose-5-phosphate 3-epimerase (RB5PE), EC 5.1.3.22, 5.-.-.-
   L-Ribulose 5-phosphate <-> L-Xylulose 5-phosphate  (cytosol)
   Genes: 760794.3.1971_38.peg
   MetaNetX MNXR5347

5. L-ribulose-phosphate 4-epimerase (RBP4E), EC 5.1.3.4
   L-Ribulose 5-phosphate <-> D-xylulose 5-phosphate(2-)  (cytosol)
   Genes: CN40_RS13035
   MetaNetX MNXR4588

6. xylose isomerase (XYLI1), EC 5.3.1.5
   aldehydo-D-xylose <-> D-xylulose  (cytosol)
   MetaNetX MNXR93714